Riboflavin metabolism - Brucella suis VBI22
KEGG pathway bsv00740
Organism: Brucella suis VBI22 (Prokaryotes > Bacteria > Alphaproteobacteria > Brucella)
The steps and any description are KEGG's general ones. This genome's genes are matched to them by orthology.
Class: Metabolism > Metabolism of cofactors and vitamins

## Riboflavin biosynthesis, plants and bacteria, GTP => riboflavin/FMN/FAD (module M00125, partly present)
Step 1: GTP => 2,5-Diamino-6-(5-phospho-D-ribosylamino)pyrimidin-4(3H)-one. GTP + 4 H2O <=> Formate + 2,5-Diamino-6-(5-phospho-D-ribosylamino)pyrimidin-4(3H)-one + 2 Orthophosphate (R00425, EC 3.5.4.25). Catalysed by 3,4-dihydroxy 2-butanone 4-phosphate synthase / GTP cyclohydrolase II: ribAB (BSVBI22_A0430).
Step 2: 2,5-Diamino-6-(5-phospho-D-ribosylamino)pyrimidin-4(3H)-one => 5-Amino-6-(5'-phosphoribosylamino)uracil. 2,5-Diamino-6-(5-phospho-D-ribosylamino)pyrimidin-4(3H)-one + H2O <=> 5-Amino-6-(5'-phosphoribosylamino)uracil + Ammonia (R03459, EC 3.5.4.26). Catalysed by diaminohydroxyphosphoribosylaminopyrimidine deaminase / 5-amino-6-(5-phosphoribosylamino)uracil reductase: ribD (BSVBI22_A0763).
Step 3: 5-Amino-6-(5'-phosphoribosylamino)uracil => 5-Amino-6-(5'-phospho-D-ribitylamino)uracil. 5-Amino-6-(5'-phospho-D-ribitylamino)uracil + NADP+ <=> 5-Amino-6-(5'-phosphoribosylamino)uracil + NADPH + H+ (R03458, EC 1.1.1.193). Catalysed by diaminohydroxyphosphoribosylaminopyrimidine deaminase / 5-amino-6-(5-phosphoribosylamino)uracil reductase: ribD.
Step 4: 5-Amino-6-(5'-phospho-D-ribitylamino)uracil => 5-Amino-6-(1-D-ribitylamino)uracil. Reaction R07280. No gene is listed for this step.
Step 5: New starting compound: D-Ribulose 5-phosphate => L-3,4-Dihydroxybutan-2-one 4-phosphate. D-Ribulose 5-phosphate <=> L-3,4-Dihydroxybutan-2-one 4-phosphate + Formate (R07281, EC 4.1.99.12). Catalysed by 3,4-dihydroxy 2-butanone 4-phosphate synthase / GTP cyclohydrolase II: ribAB.
Step 6: 5-Amino-6-(1-D-ribitylamino)uracil + L-3,4-Dihydroxybutan-2-one 4-phosphate => 6,7-Dimethyl-8-(D-ribityl)lumazine. 5-Amino-6-(1-D-ribitylamino)uracil + L-3,4-Dihydroxybutan-2-one 4-phosphate <=> 6,7-Dimethyl-8-(D-ribityl)lumazine + 2 H2O + Orthophosphate (R04457, EC 2.5.1.78). Catalysed by 6,7-dimethyl-8-ribityllumazine synthase: ribH (BSVBI22_A0765), ribH (BSVBI22_B0687).
Step 7: 6,7-Dimethyl-8-(D-ribityl)lumazine => Riboflavin. 2 6,7-Dimethyl-8-(D-ribityl)lumazine <=> Riboflavin + 5-Amino-6-(1-D-ribitylamino)uracil (R00066, EC 2.5.1.9). Catalysed by riboflavin synthase: ribE (BSVBI22_A0764).
Step 8: Riboflavin => FMN. ATP + Riboflavin <=> ADP + FMN (R00549, EC 2.7.1.26). Catalysed by riboflavin kinase / FMN adenylyltransferase: ribF (BSVBI22_B0197).
Step 9: FMN => FAD. ATP + FMN <=> Diphosphate + FAD (R00161, EC 2.7.7.2). Catalysed by riboflavin kinase / FMN adenylyltransferase: ribF.

## Further reactions
* Reduced FMN => Dimethylbenzimidazole. Reduced FMN + Oxygen <=> Dimethylbenzimidazole + D-Erythrose 4-phosphate + H2O (R09083, EC 1.13.11.79). Catalysed by 5,6-dimethylbenzimidazole synthase: BSVBI22_B1045.
* Dimethylallyl phosphate + Reduced FMN => Prenylated FMNH2. Dimethylallyl phosphate + Reduced FMN <=> Prenylated FMNH2 + Orthophosphate (R11225, EC 2.5.1.129). Catalysed by flavin prenyltransferase: BSVBI22_B0289.
